Cardiolipin Biosynthesis CL(18:4(6Z,9Z,12Z,15Z)/14:0/20:3(11Z,14Z,17Z)/20:2(11Z,14Z)) (SMP0218970)

Organism: Homo sapiens
Category: Metabolic

Summary
Cardiolipin (CL) is an important component of the inner mitochondrial membrane where it constitutes about 20% of the total lipid composition. It is essential for the optimal function of numerous enzymes that are involved in mitochondrial energy metabolism (Wikipedia). Cardiolipin biosynthesis occurs mainly in the mitochondria, but there also exists an alternative synthesis route for CDP-diacylglycerol that takes place in the endoplasmic reticulum. This second route may supplement this pathway. All membrane-localized enzymes are coloured dark green in the image. First, dihydroxyacetone phosphate (or glycerone phosphate) from glycolysis is used by the cytosolic enzyme glycerol-3-phosphate dehydrogenase [NAD(+)] to synthesize sn-glycerol 3-phosphate. Second, the mitochondrial outer membrane enzyme glycerol-3-phosphate acyltransferase esterifies an acyl-group to the sn-1 position of sn-glycerol 3-phosphate to form 1-acyl-sn-glycerol 3-phosphate (lysophosphatidic acid or LPA). Third, the enzyme 1-acyl-sn-glycerol-3-phosphate acyltransferase converts LPA into phosphatidic acid (PA or 1,2-diacyl-sn-glycerol 3-phosphate) by esterifying an acyl-group to the sn-2 position of the glycerol backbone. PA is then transferred to the inner mitochondrial membrane to continue cardiolipin synthesis. Fourth, magnesium-dependent phosphatidate cytidylyltransferase catalyzes the conversion of PA into CDP-diacylglycerol. Fifth, CDP-diacylglycerol--glycerol-3-phosphate 3-phosphatidyltransferase synthesizes phosphatidylglycerophosphate (PGP). Sixth, phosphatidylglycerophosphatase and protein-tyrosine phosphatase dephosphorylates PGP to form phosphatidylglycerol (PG). Last, cardiolipin synthase catalyzes the synthesis of cardiolipin by transferring a phosphatidyl group from a second CDP-diacylglycerol to PG. It requires a divalent metal cation cofactor.

Reactions among these elements
1. Dihydroxyacetone phosphate + NADH => Glycerol 3-phosphate + NAD; catalysed by Glycerol-3-phosphate dehydrogenase [NAD(+)], cytoplasmic (GPD1)
2. Stearidonoyl-CoA + Glycerol 3-phosphate => Coenzyme A + LysoPA(18:4(6Z,9Z,12Z,15Z)/0:0); catalysed by Glycerol-3-phosphate acyltransferase (GPAM)

Proteins
Glycerol-3-phosphate dehydrogenase [NAD(+)], cytoplasmic (GPD1, P21695); 1-Acyl-sn-glycerol-3-phosphate acyltransferase epsilon (AGPAT5, Q9NUQ2); Phosphatidate cytidylyltransferase 2 (CDS2, O95674); CDP-diacylglycerol--glycerol-3-phosphate 3-phosphatidyltransferase, mitochondrial (PGS1, Q32NB8); Phosphatidylglycerophosphatase and protein-tyrosine phosphatase 1 (PTPMT1, Q8WUK0); Cardiolipin synthase (CRLS1, Q9UJA2); Glycerol-3-phosphate acyltransferase

Genes in the diagram
GPAM

Metabolites
Coenzyme A; Cytidine monophosphate; Cytidine triphosphate; Dihydroxyacetone phosphate; Glycerol 3-phosphate; Hydrogen Ion; LysoPA(18:4(6Z,9Z,12Z,15Z)/0:0); NAD; NADH; PA(18:4(6Z,9Z,12Z,15Z)/14:0); PG(16:0/16:0); Phosphate; Pyrophosphate; Stearidonoyl-CoA; Tetradecanoyl-CoA ; Water

References
PMID 16678169, PMID 21173190, PMID 22409430, PMID 18238778, PMID 16460752, PMID 24549054, PMID 7772607, PMID 14702039, PMID 17974005